One subsystem of Psychrobacter_sp_S40_bc35_testmultiplegenomes (TheMEMOLab/SalmonMicrobialGenomeAtlas_SMGA), a genome-scale metabolic model of an organism or community that the file does not name: 9 reactions and 17 genes.

1. Acetyl Coenzyme A C-Acetyltransferase, EC 2.3.1.9
   2 Acetyl-CoA <-> Acetoacetyl-CoA + CoA  (cytosol)
   Genes: (Psychrobacter_sp._S40_bc35__testmultiplegenomes.RAST.CDS.1917 or Psychrobacter_sp._S40_bc35__testmultiplegenomes.RAST.CDS.1388 or Psychrobacter_sp._S40_bc35__testmultiplegenomes.RAST.CDS.2281) or (Psychrobacter_sp._S40_bc35__testmultiplegenomes.RAST.CDS.1917 or Psychrobacter_sp._S40_bc35__testmultiplegenomes.RAST.CDS.1388 or Psychrobacter_sp._S40_bc35__testmultiplegenomes.RAST.CDS.614 or Psychrobacter_sp._S40_bc35__testmultiplegenomes.RAST.CDS.2857)

2. anthranilate synthase, EC 4.1.3.27
   chorismate + L-glutamine -> anthranilate + L-glutamate + H+ + Pyruvate  (cytosol)
   Genes: (Psychrobacter_sp._S40_bc35__testmultiplegenomes.RAST.CDS.2448 or Psychrobacter_sp._S40_bc35__testmultiplegenomes.RAST.CDS.234) and (Psychrobacter_sp._S40_bc35__testmultiplegenomes.RAST.CDS.233 or Psychrobacter_sp._S40_bc35__testmultiplegenomes.RAST.CDS.1580 or Psychrobacter_sp._S40_bc35__testmultiplegenomes.RAST.CDS.1579)

3. anthranilate phosphoribosyltransferase, EC 2.4.2.18
   anthranilate + 5-Phospho-alpha-D-ribose 1-diphosphate -> Diphosphate + N-(5-Phospho-D-ribosyl)anthranilate  (cytosol)
   Genes: Psychrobacter_sp._S40_bc35__testmultiplegenomes.RAST.CDS.2447

4. phosphoribosylanthranilate isomerase, EC 5.3.1.24
   N-(5-Phospho-D-ribosyl)anthranilate <-> 1-(2-Carboxyphenylamino)-1-deoxy-D-ribulose 5-phosphate  (cytosol)
   Genes: Psychrobacter_sp._S40_bc35__testmultiplegenomes.RAST.CDS.1646

5. indole-3-glycerol-phosphate synthase, EC 4.1.1.48
   1-(2-Carboxyphenylamino)-1-deoxy-D-ribulose 5-phosphate + H+ -> C-(3-Indolyl)-glycerol 3-phosphate + CO2 + H2O  (cytosol)
   Genes: Psychrobacter_sp._S40_bc35__testmultiplegenomes.RAST.CDS.2446

6. tryptophan synthase (indoleglycerol phosphate), EC 4.2.1.20
   C-(3-Indolyl)-glycerol 3-phosphate + L-serine -> Glyceraldehyde 3-phosphate + H2O + L-tryptophan  (cytosol)
   Genes: (Psychrobacter_sp._S40_bc35__testmultiplegenomes.RAST.CDS.1647 or Psychrobacter_sp._S40_bc35__testmultiplegenomes.RAST.CDS.1649 or Psychrobacter_sp._S40_bc35__testmultiplegenomes.RAST.CDS.1648) and Psychrobacter_sp._S40_bc35__testmultiplegenomes.RAST.CDS.1650

7. (1S,2R)-1-C-(indol-3-yl)glycerol 3-phosphate
   C-(3-Indolyl)-glycerol 3-phosphate <-> Glyceraldehyde 3-phosphate + Indole  (cytosol)
   Genes: (Psychrobacter_sp._S40_bc35__testmultiplegenomes.RAST.CDS.1649 or Psychrobacter_sp._S40_bc35__testmultiplegenomes.RAST.CDS.1647 or Psychrobacter_sp._S40_bc35__testmultiplegenomes.RAST.CDS.1648) and Psychrobacter_sp._S40_bc35__testmultiplegenomes.RAST.CDS.1650

8. tryptophan synthase (indole), EC 4.2.1.122, 4.2.1.20
   Indole + L-serine -> H2O + L-tryptophan  (cytosol)
   Genes: Psychrobacter_sp._S40_bc35__testmultiplegenomes.RAST.CDS.1650 and (Psychrobacter_sp._S40_bc35__testmultiplegenomes.RAST.CDS.1648 or Psychrobacter_sp._S40_bc35__testmultiplegenomes.RAST.CDS.1647 or Psychrobacter_sp._S40_bc35__testmultiplegenomes.RAST.CDS.1649)

9. anthranilate synthase 2, EC 4.1.3.27
   chorismate + Ammonium -> anthranilate + H2O + H+ + Pyruvate  (cytosol)
   Genes: (Psychrobacter_sp._S40_bc35__testmultiplegenomes.RAST.CDS.234 or Psychrobacter_sp._S40_bc35__testmultiplegenomes.RAST.CDS.2448) and (Psychrobacter_sp._S40_bc35__testmultiplegenomes.RAST.CDS.1579 or Psychrobacter_sp._S40_bc35__testmultiplegenomes.RAST.CDS.233 or Psychrobacter_sp._S40_bc35__testmultiplegenomes.RAST.CDS.1580)

Genes: Psychrobacter_sp._S40_bc35__testmultiplegenomes.RAST.CDS.1917, Psychrobacter_sp._S40_bc35__testmultiplegenomes.RAST.CDS.1388, Psychrobacter_sp._S40_bc35__testmultiplegenomes.RAST.CDS.2281, Psychrobacter_sp._S40_bc35__testmultiplegenomes.RAST.CDS.614, Psychrobacter_sp._S40_bc35__testmultiplegenomes.RAST.CDS.2857, Psychrobacter_sp._S40_bc35__testmultiplegenomes.RAST.CDS.2447, Psychrobacter_sp._S40_bc35__testmultiplegenomes.RAST.CDS.2448, Psychrobacter_sp._S40_bc35__testmultiplegenomes.RAST.CDS.234, Psychrobacter_sp._S40_bc35__testmultiplegenomes.RAST.CDS.233, Psychrobacter_sp._S40_bc35__testmultiplegenomes.RAST.CDS.1580, Psychrobacter_sp._S40_bc35__testmultiplegenomes.RAST.CDS.1579, Psychrobacter_sp._S40_bc35__testmultiplegenomes.RAST.CDS.2446, Psychrobacter_sp._S40_bc35__testmultiplegenomes.RAST.CDS.1646, Psychrobacter_sp._S40_bc35__testmultiplegenomes.RAST.CDS.1647, Psychrobacter_sp._S40_bc35__testmultiplegenomes.RAST.CDS.1649, Psychrobacter_sp._S40_bc35__testmultiplegenomes.RAST.CDS.1648, Psychrobacter_sp._S40_bc35__testmultiplegenomes.RAST.CDS.1650

Subsystem: Tryptophan metabolism